Pathway: RNA degradation - Streptococcus pyogenes MGAS8232 (serotype M18)
KEGG pathway spm03018
Organism: Streptococcus pyogenes MGAS8232 (serotype M18) (Prokaryotes > Bacteria > Bacilli > Streptococcus)
The steps and any description are KEGG's general ones. This genome's genes are matched to them by orthology.
Class: Genetic Information Processing > Folding, sorting and degradation

Genes:
* eno (spyM18_0798): putative enolase [K01689; EC 4.2.1.11]
* pnp (spyM18_2014): putative polynucleotide phosphorylase, alpha chain [K00962; EC 2.7.7.8]
* vacB (spyM18_0562): putative exoribonuclease R [K12573; EC 3.1.13.1]
* deaD (spyM18_1424): putative ATP-dependent RNA helicase [K05592; EC 5.6.2.7]
* spyM18_1643: conserved hypothetical protein [K18682; EC 3.1.-.-]
* spyM18_1941: conserved hypothetical protein [K12574; EC 3.1.-.-]
* spyM18_1003: conserved hypothetical protein [K12574; EC 3.1.-.-]
* pfk (spyM18_1231): putative 6-phosphofructokinase [K00850; EC 2.7.1.11]
* dnaK (spyM18_1831): heat shock protein 70 [K04043]
* groL (spyM18_2129): heat shock protein (chaperonin) [K04077; EC 5.6.1.7]
